One subsystem of Path2Models BMID000000142400, a genome-scale metabolic model of Enterococcus casseliflavus EC20: 23 reactions and 27 genes.
The model assigns no subsystems; reactions are grouped by the KEGG pathway of their KEGG reaction, so a group may be only a fragment of its pathway. Arrows are two-way because the pipeline did not curate directions.

reaction | equation | compartment | EC | gene rule | PMID
D-fructose-1,6-bisphosphate D-glyceraldehyde-3-phosphate-lyase (glycerone-phosphate-forming) | D-fructofuranose 1,6-bisphosphate(4-) ⇌ D-glyceraldehyde 3-phosphate + glycerone phosphate | intracellular | 4.1.2.13 | ECBG_00324 or ECBG_02364 or ECBG_02516 or ECBG_02576 | -
2-dehydro-3-deoxy-D-gluconate-6-phosphate D-glyceraldehyde-3-phosphate-lyase | pyruvate + D-glyceraldehyde 3-phosphate ⇌ 2-dehydro-3-deoxy-6-phosphonato-D-gluconate(3-) | intracellular | 4.1.2.-, 4.1.2.14 | ECBG_02092 | -
ATP:2-dehydro-3-deoxy-D-gluconate 6-phosphotransferase | H(+) + 2-dehydro-3-deoxy-6-phosphonato-D-gluconate(3-) + ADP ⇌ ATP + 2-dehydro-3-deoxy-D-gluconate | intracellular | 2.7.1.45 | ECBG_00589 or ECBG_02093 | -
2-deoxy-D-ribose-5-phosphate acetaldehyde-lyase (D-glyceraldehyde-3-phosphate-forming) | D-glyceraldehyde 3-phosphate + acetaldehyde ⇌ 2-deoxy-D-ribofuranose 5-phosphate(2-) | intracellular | 4.1.2.4 | ECBG_01365 | -
R02750 | H(+) + 2-deoxy-D-ribofuranose 5-phosphate(2-) + ADP ⇌ ATP + Deoxyribose | intracellular | 2.7.1.15 | ECBG_02624 | -
2-deoxy-D-ribose 1-phosphate 1,5-phosphomutase | 2-deoxy-alpha-D-ribose 1-phosphate(2-) ⇌ 2-deoxy-D-ribofuranose 5-phosphate(2-) | intracellular | 5.4.2.7 | ECBG_01371 | -
Sedoheptulose-7-phosphate:D-glyceraldehyde-3-phosphate glycolaldehyde transferase | sedoheptulose 7-phosphate(2-) + D-glyceraldehyde 3-phosphate ⇌ D-xylulose 5-phosphate(2-) + D-ribose 5-phosphate | intracellular | 2.2.1.1 | ECBG_01039 or ECBG_01695 or ECBG_01696 | -
ATP:D-ribose-5-phosphate diphosphotransferase | H(+) + AMP + 5-phosphoribosyl diphosphate ⇌ ATP + D-ribose 5-phosphate | intracellular | 2.7.6.1 | ECBG_02337 or ECBG_02977 | -
D-Ribose 1,5-phosphomutase | alpha-D-ribose 1-phosphate(2-) ⇌ D-ribose 5-phosphate | intracellular | 5.4.2.2, 5.4.2.7 | ECBG_01371 or ECBG_00703 | -
ATP:D-ribose 5-phosphotransferase | H(+) + ADP + D-ribose 5-phosphate ⇌ ATP + beta-D-ribose | intracellular | 2.7.1.15 | ECBG_02624 | -
D-ribose-5-phosphate aldose-ketose-isomerase | D-ribulose 5-phosphate(2-) ⇌ D-ribose 5-phosphate | intracellular | 5.3.1.20, 5.3.1.6 | ECBG_01379 | -
D-Ribulose-5-phosphate 3-epimerase | D-xylulose 5-phosphate(2-) ⇌ D-ribulose 5-phosphate(2-) | intracellular | 5.1.3.1 | ECBG_02723 or ECBG_02953 | -
6-phospho-D-gluconate:NADP+ 2-oxidoreductase (decarboxylating) | CO(2) + D-ribulose 5-phosphate(2-) + NADPH ⇌ 6-phosphonatooxy-D-gluconate + NADP(+) | intracellular | 1.1.1.-, 1.1.1.44 | ECBG_02949 | -
6-Phospho-D-glucono-1,5-lactone lactonohydrolase | H2O + 6-O-phosphono-D-glucono-1,5-lactone ⇌ H(+) + 6-phosphonatooxy-D-gluconate | intracellular | 3.1.1.31 | ECBG_02426 | -
ATP:D-Gluconate 6-phosphotransferase | H(+) + 6-phosphonatooxy-D-gluconate + ADP ⇌ ATP + D-gluconate | intracellular | 2.7.1.12 | ECBG_02089 | -
D-glucose-6-phosphate:NADP+ 1-oxidoreductase | H(+) + 6-O-phosphono-D-glucono-1,5-lactone + NADPH ⇌ NADP(+) + beta-D-glucose 6-phosphate(2-) | intracellular | 1.1.1.49 | ECBG_02853 | -
alpha-D-Glucose 6-phosphate ketol-isomerase | alpha-D-glucose 6-phosphate(2-) ⇌ beta-D-glucose 6-phosphate(2-) | intracellular | 5.1.3.15, 5.3.1.9 | ECBG_02929 | -
D-Fructose 6-phosphate:D-glyceraldehyde-3-phosphate glycolaldehyde transferase | D-xylulose 5-phosphate(2-) + D-erythrose 4-phosphate(2-) ⇌ D-glyceraldehyde 3-phosphate + beta-D-fructofuranose 6-phosphate(2-) | intracellular | 2.2.1.1 | ECBG_01039 or ECBG_01695 or ECBG_01696 | -
ATP:D-fructose-6-phosphate 1-phosphotransferase | H(+) + D-fructofuranose 1,6-bisphosphate(4-) + ADP ⇌ ATP + beta-D-fructofuranose 6-phosphate(2-) | intracellular | 2.7.1.11 | ECBG_02945 or ECBG_01233 | -
D-Fructose-1,6-bisphosphate 1-phosphohydrolase | H2O + D-fructofuranose 1,6-bisphosphate(4-) ⇌ beta-D-fructofuranose 6-phosphate(2-) + phosphate | intracellular | 3.1.3.11 | ECBG_01233 or ECBG_02945 | -
alpha-D-Glucose 6-phosphate ketol-isomerase | beta-D-fructofuranose 6-phosphate(2-) ⇌ alpha-D-glucose 6-phosphate(2-) | intracellular | 5.3.1.9 | ECBG_02929 | -
D-arabino-hex-3-ulose-6-phosphate isomerase | beta-D-fructofuranose 6-phosphate(2-) ⇌ D-arabino-hex-3-ulose 6-phosphate(2-) | intracellular | 5.3.1.27 | ECBG_02724 | -
ADP:D-fructose-6-phosphate 1-phosphotransferase | H(+) + AMP + D-fructofuranose 1,6-bisphosphate(4-) ⇌ ADP + beta-D-fructofuranose 6-phosphate(2-) | intracellular | 2.7.1.146 | ECBG_01233 or ECBG_02945 | -

Subsystem: Pentose phosphate pathway